1290428.3 (emmamglass/Bacterial_Pathogens_GENRE_Database): genome-scale metabolic model of Rickettsia prowazekii str. Breinl
File 1290428.3.sbml in the GitHub repository emmamglass/Bacterial_Pathogens_GENRE_Database.

The model has 749 reactions, 852 metabolites and 345 genes. Metabolites by compartment: cytosol 803, extracellular 49.
The model file names no subsystems; reactions are grouped by the subsystem or pathway that their identifiers have in BiGG, VMH, KEGG or MetaCyc, so a group may be only a fragment of its pathway.

Subsystems (reactions, genes):
- Reactions with no subsystem: 138, 68
- Exchange and demand reactions: 50, 0
- Transport: 46, 0
- Fatty acid biosynthesis: 43, 6
- Purine metabolism: 41, 43
- Pyrimidine metabolism: 29, 37
- Aminoacyl-tRNA biosynthesis: 22, 24
- Porphyrin and chlorophyll metabolism: 22, 19
- Metabolism of xenobiotics by cytochrome P450: 19, 1
- Ubiquinone and other terpenoid-quinone biosynthesis: 17, 11
- Valine, leucine and isoleucine degradation: 15, 5
- Fatty acid elongation: 13, 3
- Glycine, serine and threonine metabolism: 12, 12
- Citrate cycle (TCA cycle): 12, 16
- Glycerophospholipid metabolism: 11, 8
- Alanine, aspartate and glutamate metabolism: 11, 8
- Folate biosynthesis: 11, 5
- Lipopolysaccharide biosynthesis: 10, 11
- Nitrogen metabolism: 8, 5
- Cysteine and methionine metabolism: 8, 5
- Glycolysis / Gluconeogenesis: 7, 7
- Amino sugar and nucleotide sugar metabolism: 7, 5
- Vitamin B6 metabolism: 7, 3
- Peptidoglycan biosynthesis: 7, 11
- Phenylalanine metabolism: 7, 7
- Lysine biosynthesis: 7, 10
- Starch and sucrose metabolism: 6, 3
- Nicotinate and nicotinamide metabolism: 6, 6
- Terpenoid backbone biosynthesis: 6, 5
- One carbon pool by folate: 6, 5
- Selenocompound metabolism: 5, 11
- Fatty Acid Degradation: 5, 3
- Biotin metabolism: 5, 4
- Phenylalanine, tyrosine and tryptophan biosynthesis: 5, 3
- Histidine metabolism: 5, 0
- Fructose and mannose metabolism: 4, 4
- Glyoxylate and dicarboxylate metabolism: 4, 6
- Pyruvate metabolism: 3, 4
- Pentose phosphate pathway: 3, 3
- Biosynthesis of unsaturated fatty acids: 3, 2
- Thiamine metabolism: 3, 2
- Benzoate degradation: 3, 3
- Aminobenzoate degradation: 3, 4
- Phenylpropanoid biosynthesis: 3, 2
- Riboflavin metabolism: 3, 1
- Arginine and proline metabolism: 3, 4
- Glutathione metabolism: 3, 2
- Limonene and pinene degradation: 3, 2
- Inositol phosphate metabolism: 3, 1
- Monoterpenoid biosynthesis: 3, 1
- Steroid biosynthesis: 3, 0
- Methane metabolism: 2, 2
- Lipoic acid metabolism: 2, 2
- D-Glutamine and D-glutamate metabolism: 2, 2
- Lysine degradation: 2, 3
- Chloroalkane and chloroalkene degradation: 2, 2
- D-Alanine metabolism: 2, 3
- Butanoate metabolism: 2, 3
- Pantothenate and CoA biosynthesis: 2, 2
- Propanoate metabolism: 2, 2
- Taurine and hypotaurine metabolism: 2, 2
- Streptomycin biosynthesis: 2, 2
- Tryptophan metabolism: 2, 4
- Glycerolipid metabolism: 2, 2
- Cyanoamino acid metabolism: 2, 1
- Geraniol degradation: 2, 1
- Synthesis and degradation of ketone bodies: 2, 1
- pyruvate fermentation to acetate and lactate I: 1, 5
- Drug metabolism - cytochrome P450: 1, 1
- Tyrosine metabolism: 1, 1
- superpathway of cytosolic glycolysis (plants), pyruvate dehydrogenase and TCA cycle: 1, 5
- Kdo transfer to lipid IVA III (Chlamydia): 1, 2
- Ether lipid metabolism: 1, 1
- gallate degradation II: 1, 1
- molybdenum cofactor biosynthesis: 1, 2
- enterobacterial common antigen biosynthesis: 1, 1
- superpathway of (Kdo)2-lipid A biosynthesis: 1, 1
- Sulfur metabolism: 1, 1
- Sphingolipid metabolism: 1, 1
- Steroid hormone biosynthesis: 1, 1
- Styrene degradation: 1, 2
- C5-Branched dibasic acid metabolism: 1, 2
- beta-Alanine metabolism: 1, 1
- N-Glycan biosynthesis: 1, 1
- Zeatin biosynthesis: 1, 1
- Galactose metabolism: 1, 1
- Butirosin and neomycin biosynthesis: 1, 1
- cyanate degradation: 1, 1
- fatty acid salvage: 1, 0
- superpathway of coenzyme A biosynthesis III (mammals): 1, 0
- superpathway of chorismate metabolism: 1, 0
- L-cysteine degradation II: 1, 0
- L-alanine degradation I: 1, 0
- holomycin biosynthesis: 1, 0
- L-proline biosynthesis II (from arginine): 1, 0
- archaetidylserine and archaetidylethanolamine biosynthesis: 1, 0
- salicylate degradation III: 1, 0
- nitrite-dependent anaerobic methane oxidation: 1, 0
- L-tyrosine degradation III: 1, 0
- stearate biosynthesis III (fungi): 1, 0
- reductive acetyl coenzyme A pathway I (homoacetogenic bacteria): 1, 0
- L-phenylalanine degradation III: 1, 0
- L-methionine biosynthesis IV (archaea): 1, 0
- lovastatin biosynthesis: 1, 0
- histamine degradation: 1, 0

Biomass reaction Biomass Reaction: 0.4 Protein biosynthesis + 0.15 RNA transcription + 0.05 DNA replication + 0.05 Lipid + 0.2 Cofactor Pool + 20 H2O + 20 ATP => Biomass + 20 ADP + 20 Phosphate